Cardiolipin Biosynthesis CL(12:0/14:1(11Z)/15:1(9Z)/23:1(9Z)) (SMP0005611, PW006409)

Organism: Saccharomyces cerevisiae
Category: Metabolite Pathway / Metabolic

Description:
The biosynthesis of cardiolipin (CL) begins in the endoplasmic reticulum. Glycerone phosphate interacts with an NADPH resulting in the release of NADP and glycerol 3-phosphate. Glycerol 3-phosphate reacts with glycerol-3-phosphate O-acyltransferase resulting in the release of 1-acyl-sn-glycerol 3-phosphate (lysophosphatidic acid or LysoPA). The resulting compound reacts with an acyl-CoA via lysophosphatidate acyltransferase, resulting in the release of a phosphatidic acid (PA or 1,2-diacyl-sn-glycerol 3-phosphate). Phosphatidic acid is transported to the mitochondrial outer membrane. Once in, it gets transported into the mitochondrial inner membrane. The phosphatidic acid reacts with cytidine triphosphate through a phosphatidate cytidyltransferase resulting in the release of a CDP-diacylglycerol (CDP-DG). The resulting compound reacts with a glycerol 3-phosphate through a CDP-diacylglycerol-glycerol-3-phosphate 3-phosphatidyltransferase resulting in the release of cytidine monophosphate and phosphatidylglycerophosphate (PGP). PGP reacts with phosphatidylglycerophosphatase GEP4 resulting in the release of phosphatidylglycerol (PG). PG reacts with a CDP-DG through a cardiolipin synthase resulting in the release of CL and cytidine monophosphate. Cardiolipin remodelling begins with the removal of an acyl chain to form 1-monolysocardiolipin (1-MLCL) via the lipase Cld1p. This is followed by the enzyme Taz1p transferring an acyl chain from a phospholipid (e.g. phosphatidylcholine) to reform cardiolipin.

Reactions:
1. Hydrogen Ion + Glycerone phosphate + NADPH => NADP + Glycerol 3-phosphate
2. (2E)-Hexadecenoyl-CoA + Glycerol 3-phosphate => Coenzyme A + 1-palmitoylglycerol 3-phosphate; catalyst: Glycerol-3-phosphate O-acyltransferase (GPT2, SCT1)
3. Palmityl-CoA + 1-palmitoylglycerol 3-phosphate => Coenzyme A + PA(12:0/14:1(11Z)); catalyst: oleoyl-CoA: lysophosphatidate acyltransferase (LOA1, ALE1, TGL4, SLC1, TGL5)
4. Transport: PA(12:0/14:1(11Z)) [Endoplasmic Reticulum] => PA(12:0/14:1(11Z)) [Mitochondrial Outer Membrane]; transporter: ERMES COMPLEX (MMM1, MDM12, MDM10, MDM34)
5. Transport: PA(12:0/14:1(11Z)) [Mitochondrial Outer Membrane] => PA(12:0/14:1(11Z)) [Inner Membrane]; transporter: Ups1/Mdm35p heterodimer (UPS1, MDM35)
6. PA(12:0/14:1(11Z)) + Cytidine triphosphate + Hydrogen Ion => CDP-DG(12:0/14:1(11Z)) + Pyrophosphate; catalyst: Phosphatidate cytidylyltransferase (CDS1, TAM41); EC 2.7.7.41
7. CDP-DG(12:0/14:1(11Z)) + Glycerol 3-phosphate => Cytidine monophosphate + PGP(16:0/16:0) + Hydrogen Ion; catalyst: CDP-diacylglycerol--glycerol-3-phosphate 3-phosphatidyltransferase (PGS1); EC 2.7.8.5
8. Water + PGP(16:0/16:0) => PG(16:0/16:0) + Phosphate; catalyst: Phosphatidylglycerophosphatase GEP4, mitochondrial (GEP4); EC 3.1.3.27
9. PG(16:0/16:0) + CDP-DG(15:1(9Z)/23:1(9Z)) => Cytidine monophosphate + Hydrogen Ion + CL(12:0/14:1(11Z)/15:1(9Z)/23:1(9Z)); catalyst: Cardiolipin synthase (CMP-forming) (CRD1); EC 2.7.8.41
10. CL(12:0/14:1(11Z)/15:1(9Z)/23:1(9Z)) => CL(12:0/14:1(11Z)/15:1(9Z)/23:1(9Z)) (the change is not specified)
11. CL(12:0/14:1(11Z)/15:1(9Z)/23:1(9Z)) => 1-MLCL(0:0/16:0/16:0/16:0); catalyst: lipase Cldp1 (CENPK1137D_3078)
12. 1-MLCL(0:0/16:0/16:0/16:0) => 2-MLCL(16:0/16:0/16:0/0:0)
13. 2-MLCL(16:0/16:0/16:0/0:0) => 2-MLCL(16:0/16:0/16:0/0:0) (the change is not specified)
14. 2-MLCL(16:0/16:0/16:0/0:0) => CL(12:0/14:1(11Z)/15:1(9Z)/23:1(9Z)); catalyst: transacylase Taz1p (CENPK1137D_1833)

Proteins:
Glycerol-3-phosphate O-acyltransferase 2 (GPT2, P36148); Glycerol-3-phosphate O-acyltransferase 1 (SCT1, P32784); acyl-CoA:lyso-phospholipid acyltransferase (ALE1, Q08548); Probable 1-acyl-sn-glycerol-3-phosphate acyltransferase (SLC1, P33333); Lipase 4 (TGL4, P36165); Lysophosphatidic acid:oleoyl-CoA acyltransferase 1 (LOA1, Q06508); Lipase 5 (TGL5, Q12043); CDP-diacylglycerol--glycerol-3-phosphate 3-phosphatidyltransferase (PGS1, P25578); Phosphatidate cytidylyltransferase, mitochondrial (TAM41, P53230); Phosphatidylglycerophosphatase GEP4, mitochondrial (GEP4, P38812); Protein UPS1, mitochondrial (UPS1, Q05776); Mitochondrial distribution and morphology protein 34 (MDM34, P53083); Phosphatidate cytidylyltransferase (CDS1, P38221); Mitochondrial distribution and morphology protein 35 (MDM35, O60200); Maintenance of mitochondrial morphology protein 1 (MMM1, P41800); Mitochondrial distribution and morphology protein 10 (MDM10, P18409); Mitochondrial distribution and morphology protein 12 (MDM12, Q92328); Cardiolipin synthase (CMP-forming) (CRD1, Q07560); lipase Cldp1 (CENPK1137D_3078, N1P9W4); transacylase Taz1p (CENPK1137D_1833, N1NWI7)

Metabolites:
(2E)-Hexadecenoyl-CoA; 1-MLCL(0:0/16:0/16:0/16:0); 1-palmitoylglycerol 3-phosphate; 2-MLCL(16:0/16:0/16:0/0:0); CDP-DG(12:0/14:1(11Z)); CDP-DG(15:1(9Z)/23:1(9Z)); CL(12:0/14:1(11Z)/15:1(9Z)/23:1(9Z)); Coenzyme A; Cytidine monophosphate; Cytidine triphosphate; Glycerol 3-phosphate; Glycerone phosphate; Hydrogen Ion; NADP; NADPH; PA(12:0/14:1(11Z)); PG(16:0/16:0); PGP(16:0/16:0); Palmityl-CoA; Phosphate; Pyrophosphate; Water

References:
PMID 8196651, PMID 7961476, PMID 15210723, PMID 7476212, PMID 8789261, PMID 9169874, PMID 11544256, PMID 8196765, PMID 24374639, PMID 7608137, PMID 1332308, PMID 8972579, PMID 8203164